SRR9275400.asm1 (Gibbons-Lab/2021_microbiome_course_data): Nucleotide Salvage Pathway
Organism: an organism or community that the file does not name
120 reactions and 56 genes.
The model file names no subsystems; reactions are grouped by the subsystem or pathway that their identifiers have in BiGG, VMH, KEGG or MetaCyc, so a group may be only a fragment of its pathway.

reaction | equation | compartment | EC | gene rule | PMID
2',3'-cyclic-nucleotide phosphodiesterase (UMP) (periplasm) | 2',3'-Cyclic UMP + H2O => 3 UMP + H+ | periplasm | 3.1.4.16 | k79_187_55 | -
3'-nucleotidase (UMP) (periplasm) | 3 UMP + H2O => Phosphate + Uridine | periplasm | 3.1.3.6 | k79_187_55 or k79_52_33 | -
2',3'-cyclic-nucleotide phosphodiesterase (CMP) (periplasm) | 2',3'-Cyclic CMP + H2O => 3 CMP + H+ | periplasm | 3.1.4.16 | k79_187_55 | -
3'-nucleotidase (CMP) (periplasm) | 3 CMP + H2O => Cytidine + Phosphate | periplasm | 3.1.3.6 | k79_187_55 or k79_52_33 | -
2',3'-cyclic-nucleotide phosphodiesterase (AMP) (periplasm) | 2',3'-Cyclic AMP + H2O => 3 AMP + H+ | periplasm | 3.1.4.16 | k79_187_55 | -
3'-nucleotidase (AMP) (periplasm) | 3 AMP + H2O => Adenosine + Phosphate | periplasm | 3.1.3.6 | k79_187_55 or k79_52_33 | -
2',3'-cyclic-nucleotide phosphodiesterase (GMP) (periplasm) | 2',3'-Cyclic GMP + H2O => Guanosine 3 phosphate + H+ | periplasm | 3.1.4.16 | k79_187_55 | -
3'-nucleotidase (GMP) (periplasm) | Guanosine 3 phosphate + H2O => Guanosine + Phosphate | periplasm | 3.1.3.6 | k79_187_55 or k79_52_33 | -
Adenylate kinase | AMP + ATP <=> 2 ADP | cytosol | 2.7.4.3 | k79_113_243 | -
Adentylate kinase (GTP) | AMP + GTP <=> ADP + GDP | cytosol | 2.7.4.10, 2.7.4.4 | k79_113_243 or k79_75_133 | -
Adenylate cyclase | ATP => CAMP + Diphosphate | cytosol | 4.6.1.1 | - | -
3',5'-cyclic-nucleotide phosphodiesterase | CAMP + H2O => AMP + H+ | cytosol | 3.1.4.17, 3.1.4.53 | k79_113_227 | -
ADPribose diphosphatase | ADPribose + H2O => AMP + 2 H+ + Alpha-D-Ribose 5-phosphate | cytosol | 3.6.1.13 | k79_8_5 | -
AMP nucleosidase | AMP + H2O => Adenine + Alpha-D-Ribose 5-phosphate | cytosol | 3.2.2.4 | k79_95_49 | -
Adenine phosphoribosyltransferase | Adenine + 5-Phospho-alpha-D-ribose 1-diphosphate => AMP + Diphosphate | cytosol | 2.4.2.7, 2.4.2.8 | k79_113_244 or k79_187_24 or k79_79_11 | -
Purine-nucleoside phosphorylase (Adenosine) | Adenosine + Phosphate <=> Adenine + Alpha-D-Ribose 1-phosphate | cytosol | 2.4.2.1 | k79_274_12 or k79_39_3 | -
Purine-nucleoside phosphorylase (Deoxyadenosine) | Deoxyadenosine + Phosphate <=> 2-Deoxy-D-ribose 1-phosphate + Adenine | cytosol | 2.4.2.1 | k79_274_12 or k79_39_3 | -
Deoxyuridine phosphorylase | Deoxyuridine + Phosphate <=> 2-Deoxy-D-ribose 1-phosphate + Uracil | cytosol | 2.4.2.1, 2.4.2.2, 2.4.2.3, 2.4.2.4 | k79_274_12 or k79_39_3 | -
Purine-nucleoside phosphorylase (Deoxyguanosine) | Deoxyguanosine + Phosphate <=> 2-Deoxy-D-ribose 1-phosphate + Guanine | cytosol | 2.4.2.1, 2.4.2.4 | k79_274_12 or k79_39_3 | -
Purine-nucleoside phosphorylase (Deoxyinosine) | Deoxyinosine + Phosphate <=> 2-Deoxy-D-ribose 1-phosphate + Hypoxanthine | cytosol | 2.4.2.1, 2.4.2.4 | k79_274_12 or k79_39_3 | -
Thymidine phosphorylase | Phosphate + Thymidine <=> 2-Deoxy-D-ribose 1-phosphate + Thymine | cytosol | 2.4.2.2, 2.4.2.4 | k79_39_3 | -
Hypoxanthine phosphoribosyltransferase (Hypoxanthine) | Hypoxanthine + 5-Phospho-alpha-D-ribose 1-diphosphate => IMP + Diphosphate | cytosol | 2.4.2.8 | k79_113_244 | -
5'-nucleotidase (IMP) | H2O + IMP => Inosine + Phosphate | cytosol | 3.1.3.5, 3.1.3.99 | k79_113_95 | -
Purine-nucleoside phosphorylase (Inosine) | Inosine + Phosphate <=> Hypoxanthine + Alpha-D-Ribose 1-phosphate | cytosol | 2.4.2.1, 2.4.2.15 | k79_274_12 or k79_39_3 | -
Purine-nucleoside phosphorylase (Guanosine) | Guanosine + Phosphate <=> Guanine + Alpha-D-Ribose 1-phosphate | cytosol | 2.4.2.1, 2.4.2.15 | k79_274_12 or k79_39_3 | -
Guanine phosphoribosyltransferase | Guanine + 5-Phospho-alpha-D-ribose 1-diphosphate => GMP + Diphosphate | cytosol | 2.4.2.22, 2.4.2.7, 2.4.2.8 | k79_113_244 or k79_187_24 or k79_79_11 | -
Guanylate kinase (GMP:ATP) | ATP + GMP <=> ADP + GDP | cytosol | 2.7.4.8 | k79_75_133 | -
5'-nucleotidase (GMP) | GMP + H2O => Guanosine + Phosphate | cytosol | 3.1.3.5 | k79_113_95 or k79_187_55 or k79_223_15 | -
Purine-nucleoside phosphorylase (Xanthosine) | Phosphate + Xanthosine <=> Alpha-D-Ribose 1-phosphate + Xanthine | cytosol | 2.4.2.-, 2.4.2.1 | k79_39_3 | -
Xanthine phosphoribosyltransferase | 5-Phospho-alpha-D-ribose 1-diphosphate + Xanthine => Diphosphate + Xanthosine 5'-phosphate | cytosol | 2.4.2.22, 2.4.2.8 | k79_113_244 | -
5'-nucleotidase (XMP) | H2O + Xanthosine 5'-phosphate => Phosphate + Xanthosine | cytosol | 3.1.3.5 | k79_113_95 or k79_187_55 or k79_223_15 | -
Dihydrouracil dehydrogenase (NAD) | 5,6-dihydrouracil + NAD+ <=> H+ + NADH + Uracil | cytosol | 1.3.1.1 | k79_311_28 | -
Uracil phosphoribosyltransferase | 5-Phospho-alpha-D-ribose 1-diphosphate + Uracil => Diphosphate + UMP | cytosol | 2.4.2.9 | k79_113_244 or k79_89_42 | -
5'-nucleotidase (UMP) | H2O + UMP => Phosphate + Uridine | cytosol | 3.1.3.5 | k79_113_95 or k79_223_15 | -
Uridine kinase  ATPUridine | ATP + Uridine => ADP + H+ + UMP | cytosol | 2.7.1.213, 2.7.1.48 | k79_217_72 or k79_85_16 | -
UMP kinase | ATP + UMP <=> ADP + UDP | cytosol | 2.7.4.14, 2.7.4.22, 2.7.4.4 | k79_113_16 or k79_311_25 or k79_38_23 or (k79_113_16 and k79_38_23) | -
Uridine kinase (GTP:Uridine) | GTP + Uridine => GDP + H+ + UMP | cytosol | 2.7.1.48 | k79_217_72 or k79_85_16 | -
Ap4A synthetase | 2 ATP + H+ => P1,P4-Bis(5'-adenosyl) tetraphosphate + Diphosphate | cytosol | 2.7.7 | k79_43_24 or k79_45_8 | -
Ap4A hydrolase | P1,P4-Bis(5'-adenosyl) tetraphosphate + H2O => 2 ADP + 2 H+ | cytosol | 3.6.1.41 | - | -
ATP amine hydrolysis (spontaneous) | ATP + H2O + H+ => ITP + Ammonium | cytosol | 3.5.4.17, 3.5.4.18 | none (spontaneous) | -
Adentylate kinase (ITP) | AMP + ITP <=> ADP + IDP | cytosol | - | k79_113_243 | -
Nucleoside-triphosphatase (ITP) | H2O + ITP => H+ + IDP + Phosphate | cytosol | 3.6.1.5 | k79_113_14 | -
Nucleoside triphosphate pyrophosphorylase (itp) | H2O + ITP => H+ + IMP + Diphosphate | cytosol | 3.6.1.-, 3.6.1.8, 3.6.1.9 | k79_193_9 or k79_75_88 | -
Cytosine deaminase | Cytosine + H2O + H+ => Ammonium + Uracil | cytosol | 3.5.4.1 | k79_113_35 | -
Cytidylate kinase (CMP) | ATP + CMP <=> ADP + CDP | cytosol | 2.7.4.14, 2.7.4.25 | k79_311_25 or k79_38_23 | -
Nucleoside-diphosphate kinase (ATP:CDP) | ATP + CDP <=> ADP + CTP | cytosol | 2.7.4.6 | k79_113_243 | -
Nucleoside-triphosphatase (CTP) | CTP + H2O => CDP + H+ + Phosphate | cytosol | 3.6.1.15, 3.6.1.5 | k79_113_14 or k79_193_9 | -
Pyruvate kinase(4) | CDP + H+ + Phosphoenolpyruvate => CTP + Pyruvate | cytosol | 2.7.1.40 | k79_89_26 | -
Nucleoside triphosphate pyrophosphorylase (ctp) | CTP + H2O => CMP + H+ + Diphosphate | cytosol | 3.6.1.65, 3.6.1.8, 3.6.1.9 | k79_239_5 or k79_75_88 | -
Ribonucleoside triphosphate reductase  CTP | CTP + Reduced thioredoxin => DCTP + H2O + Oxidized thioredoxin | cytosol | 1.17.4.2 | k79_113_40 or k79_72_66 or k79_72_67 | -
DCTP deaminase | DCTP + H2O + H+ => DUTP + Ammonium | cytosol | 3.5.4.13 | k79_311_8 | -
DUTP diphosphatase | DUTP + H2O => DUMP + H+ + Diphosphate | cytosol | 3.6.1.-, 3.6.1.23, 3.6.1.9 | k79_254_45 or k79_75_88 | -
5'-nucleotidase (dUMP) | DUMP + H2O => Deoxyuridine + Phosphate | cytosol | 3.1.3.5, 3.1.3.89 | k79_113_95 or k79_223_15 | -
Deoxyuridine kinase (ATP:Deoxyuridine) | ATP + Deoxyuridine => ADP + DUMP + H+ | cytosol | 2.7.1.145, 2.7.1.21 | k79_199_18 | -
Thymidylate synthase | DUMP + 5,10-Methylenetetrahydrofolate => 7,8-Dihydrofolate + DTMP | cytosol | 2.1.1.45 | k79_38_36 | -
DTMP kinase | ATP + DTMP <=> ADP + DTDP | cytosol | 2.7.4.12, 2.7.4.13, 2.7.4.9 | - | -
Nucleoside-diphosphate kinase (ATP:dTDP) | ATP + DTDP <=> ADP + DTTP | cytosol | 2.7.4.6 | k79_113_243 | -
Nucleoside triphosphate pyrophosphorylase (dttp) | DTTP + H2O => DTMP + H+ + Diphosphate | cytosol | 3.6.1.19, 3.6.1.9 | k79_293_13 or k79_75_88 | -
5'-nucleotidase (dTMP) | DTMP + H2O => Phosphate + Thymidine | cytosol | 3.1.3.35, 3.1.3.5, 3.1.3.89 | k79_113_95 or k79_223_15 | -
Thymidine kinase (ATP:thymidine) | ATP + Thymidine => ADP + DTMP + H+ | cytosol | 2.7.1.145, 2.7.1.21 | k79_199_18 | -
Uridylate kinase (dUMP) | ATP + DUMP <=> ADP + DUDP | cytosol | 2.7.4.13, 2.7.4.4, 2.7.4.9 | k79_113_16 or k79_38_23 | -
Nucleoside-diphosphate kinase (ATP:dUDP) | ATP + DUDP <=> ADP + DUTP | cytosol | 2.7.4.6 | k79_113_243 | -
Nucleoside-diphosphate kinase (ATP:dCDP) | ATP + DCDP <=> ADP + DCTP | cytosol | 2.7.4.6 | k79_113_243 | -
Nucleoside triphosphate pyrophosphorylase (dctp) | DCTP + H2O => DCMP + H+ + Diphosphate | cytosol | 3.6.1.12, 3.6.1.65, 3.6.1.9 | k79_239_5 or k79_75_88 | -
Cytidylate kinase (dCMP) | ATP + DCMP <=> ADP + DCDP | cytosol | 2.7.4.13, 2.7.4.14, 2.7.4.25 | k79_38_23 | -
5'-nucleotidase (dCMP) | DCMP + H2O => Deoxycytidine + Phosphate | cytosol | 3.1.3.5, 3.1.3.89 | k79_113_95 or k79_223_15 | -
Deoxycytidine deaminase | Deoxycytidine + H2O + H+ => Deoxyuridine + Ammonium | cytosol | 3.5.4.5 | k79_311_8 | -
Ribonucleoside-triphosphate reductase (CTP) (flavodoxin) | CTP + Flavodoxin (reduced) - obsolete => DCTP + Flavodoxin (oxidized) - obsolete + H2O | cytosol | - | - | -
Ribonucleoside-diphosphate reductase (CDP) | CDP + Reduced thioredoxin => DCDP + H2O + Oxidized thioredoxin | cytosol | 1.17.4.1 | k79_113_40 or k79_194_58 or k79_45_37 or (k79_113_40 and k79_72_66) or (k79_194_58 and k79_72_66) | -
Diguanylate cyclase | 2 GTP => Cyclic diguanosine monophosphate + 2 Diphosphate | cytosol | - | k79_194_31 or k79_20_5 or k79_215_28 or k79_304_43 or k79_38_63 | -
GTP diphosphohydrolase | GTP + 2 H2O => GMP + 2 H+ + 2 Phosphate | cytosol | 3.6.1.5 | k79_113_88 | -
GTP amine hydrolysis (spontaneous) | GTP + H2O + H+ => Ammonium + XTP | cytosol | - | none (spontaneous) | -
Nucleoside triphosphate pyrophosphorylase (xtp) | H2O + XTP => H+ + Diphosphate + Xanthosine 5'-phosphate | cytosol | 3.6.1.-, 3.6.1.66 | k79_193_9 or k79_75_88 | -
Guanylate cyclase | GTP => 3',5'-Cyclic GMP + Diphosphate | cytosol | 4.6.1.1, 4.6.1.2 | k79_72_29 | -
3',5'-cyclic-nucleotide phosphodiesterase | 3',5'-Cyclic GMP + H2O => GMP + H+ | cytosol | 3.1.4.17, 3.1.4.35 | k79_113_227 | -
Linear diguanylate phosphodiesterase | 5-Phosphoguanylyl(3->5)guanosine + H2O => 2 GMP + H+ | cytosol | - | - | -
Nucleoside-diphosphate kinase (ATP:GDP) | ATP + GDP <=> ADP + GTP | cytosol | 2.7.4.6 | k79_113_243 | -
Nucleoside-diphosphate kinase (ATP:UDP) | ATP + UDP <=> ADP + UTP | cytosol | 2.7.4.6 | k79_113_243 | -
Nucleoside triphosphate pyrophosphorylase (utp) | H2O + UTP => H+ + Diphosphate + UMP | cytosol | 3.6.1.8, 3.6.1.9 | k79_293_13 or k79_75_88 | -
Ribonucleoside triphosphate reductase  UTP | Reduced thioredoxin + UTP => DUTP + H2O + Oxidized thioredoxin | cytosol | 1.17.4.2 | k79_113_40 or k79_72_66 or k79_72_67 | -
Nicotinate-nucleotide adenylyltransferase | ATP + H+ + Nicotinate D-ribonucleotide <=> Deamino-NAD+ + Diphosphate | cytosol | 2.7.7.1, 2.7.7.18 | k79_75_131 or k79_8_5 | -
5'-nucleotidase (XMP) | H2O + Xanthosine 5'-phosphate => Phosphate + Xanthosine | periplasm | 3.1.3.5 | k79_187_55 | -
5'-nucleotidase (dIMP) (periplasm) | DIMP C10H12N4O7P + H2O => Deoxyinosine + Phosphate | periplasm | - | k79_187_55 | -
5'-nucleotidase (dUMP) | DUMP + H2O => Deoxyuridine + Phosphate | periplasm | 3.1.3.5, 3.1.3.89 | k79_187_55 | -
5'-nucleotidase (UMP) | H2O + UMP => Phosphate + Uridine | periplasm | 3.1.3.5 | k79_187_55 or k79_52_33 | -
5'-nucleotidase (dCMP) | DCMP + H2O => Deoxycytidine + Phosphate | periplasm | 3.1.3.5, 3.1.3.89 | k79_187_55 | -
5'-nucleotidase (CMP) | CMP + H2O => Cytidine + Phosphate | cytosol | 3.1.3.5, 3.1.3.91 | k79_113_95 or k79_223_15 | -
ATP:cytidine 5'-phosphotransferase | ATP + Cytidine => ADP + CMP + H+ | cytosol | 2.7.1.213, 2.7.1.48 | k79_217_72 or k79_85_16 | -
Cytidine kinase (GTP) | Cytidine + GTP => CMP + GDP + H+ | cytosol | 2.7.1.213, 2.7.1.48 | k79_217_72 or k79_85_16 | -
5'-nucleotidase (dTMP) | DTMP + H2O => Phosphate + Thymidine | periplasm | 3.1.3.35, 3.1.3.5, 3.1.3.89 | k79_187_55 | -
5'-nucleotidase (dAMP) | DAMP + H2O => Deoxyadenosine + Phosphate | periplasm | 3.1.3.5, 3.1.3.89 | k79_187_55 | -
5'-nucleotidase (AMP) | AMP + H2O => Adenosine + Phosphate | cytosol | 3.1.3.5 | k79_113_95 or k79_187_55 or k79_223_15 | -
Adenosine deaminase | Adenosine + H2O + H+ => Inosine + Ammonium | cytosol | 3.5.4.4 | k79_113_35 | -
Adenosine kinase | Adenosine + ATP => ADP + AMP + H+ | cytosol | 2.7.1.20, 2.7.1.74 | k79_113_243 or k79_85_49 | -
5'-nucleotidase (dGMP) | DGMP + H2O => Deoxyguanosine + Phosphate | periplasm | 3.1.3.5, 3.1.3.89 | k79_187_55 | -
Nucleoside-triphosphatase (GTP) | GTP + H2O => GDP + H+ + Phosphate | cytosol | 3.6.1.15, 3.6.1.5, 3.6.5.1, 3.6.5.2, 3.6.5.3, 3.6.5.4, 3.6.5.5, 3.6.5.6 | k79_113_111 or k79_113_14 or k79_113_6 or k79_272_20 or k79_64_12 or k79_75_129 or (k79_193_9 and k79_264_5 and k79_64_1 and k79_64_12) | -
Nucleoside triphosphate pyrophosphorylase (gtp) | GTP + H2O => GMP + H+ + Diphosphate | cytosol | 3.6.1.-, 3.6.1.8, 3.6.1.9 | k79_75_88 or k79_8_5 | -
Nucleoside triphosphate pyrophosphorylase (atp) | ATP + H2O => AMP + H+ + Diphosphate | cytosol | 3.6.1.8, 3.6.1.9 | k79_75_88 | -
Nucleoside triphosphate tripolyhydrolase | GTP + H2O => Guanosine + Inorganic triphosphate | cytosol | - | k79_254_46 | -
Pyruvate kinase(2) | H+ + Phosphoenolpyruvate + UDP => Pyruvate + UTP | cytosol | 2.7.1.40 | k79_89_26 | -
Pyruvate kinase(3) | GDP + H+ + Phosphoenolpyruvate => GTP + Pyruvate | cytosol | 2.7.1.40 | k79_89_26 | -
Ribonucleoside-diphosphate reductase (ADP) | ADP + Reduced thioredoxin => DADP + H2O + Oxidized thioredoxin | cytosol | 1.17.4.1 | k79_113_40 or k79_194_58 or k79_45_37 or (k79_113_40 and k79_72_66) or (k79_194_58 and k79_72_66) | -
Deoxyadenylate kinase | ATP + DAMP <=> ADP + DADP | cytosol | 2.7.4.11, 2.7.4.13, 2.7.4.3 | k79_113_243 | -
Nucleoside-diphosphate kinase (ATP:dADP) | ATP + DADP <=> ADP + DATP | cytosol | 2.7.4.6 | k79_113_243 | -
DATP amine hydrolysis (spontaneous) | DATP + H2O + H+ => DITP(4-) + Ammonium | cytosol | - | none (spontaneous) | -
Nucleoside-triphosphatase (dITP) | DITP(4-) + H2O => DIDP; 2'-deoxyinosine-5'-diphosphate(3-) + H+ + Phosphate | cytosol | - | k79_193_9 | -
Nucleoside triphosphate pyrophosphorylase (ditp) | DITP(4-) + H2O => DIMP C10H12N4O7P + H+ + Diphosphate | cytosol | 3.6.1.-, 3.6.1.66 | k79_193_9 or k79_75_88 | -
5'-nucleotidase (dIMP) | DIMP C10H12N4O7P + H2O => Deoxyinosine + Phosphate | cytosol | - | - | -
Nucleoside triphosphate pyrophosphorylase (datp) | DATP + H2O => DAMP + H+ + Diphosphate | cytosol | 3.6.1.19, 3.6.1.9 | k79_75_88 | -
5'-nucleotidase (dAMP) | DAMP + H2O => Deoxyadenosine + Phosphate | cytosol | 3.1.3.5, 3.1.3.89 | k79_113_95 or k79_187_55 or k79_223_15 | -
Deoxyadenosine deaminase | Deoxyadenosine + H2O + H+ => Deoxyinosine + Ammonium | cytosol | 3.5.4.4 | k79_113_35 | -
Ribonucleoside-diphosphate reductase (GDP) | GDP + Reduced thioredoxin => DGDP + H2O + Oxidized thioredoxin | cytosol | 1.17.4.1 | k79_113_40 or k79_194_58 or k79_45_37 or (k79_113_40 and k79_72_66) or (k79_194_58 and k79_72_66) | -
Deoxyguanylate kinase (dGMP:ATP) | ATP + DGMP <=> ADP + DGDP | cytosol | 2.7.4.12, 2.7.4.13, 2.7.4.8 | k79_75_133 | -
Nucleoside-diphosphate kinase (ATP:dGDP) | ATP + DGDP <=> ADP + DGTP | cytosol | 2.7.4.6 | k79_113_243 | -
Nucleoside triphosphate pyrophosphorylase (dgtp) | DGTP + H2O => DGMP + H+ + Diphosphate | cytosol | 3.6.1.-, 3.6.1.19, 3.6.1.9 | k79_75_88 or k79_8_5 | -
5'-nucleotidase (dGMP) | DGMP + H2O => Deoxyguanosine + Phosphate | cytosol | 3.1.3.5, 3.1.3.89 | k79_113_95 or k79_187_55 or k79_223_15 | -
Nucleoside triphosphate tripolyhydrolase | DGTP + H2O => Deoxyguanosine + Inorganic triphosphate | cytosol | 3.1.5.1 | k79_254_46 | -
Ribonucleoside-diphosphate reductase (UDP) | Reduced thioredoxin + UDP => DUDP + H2O + Oxidized thioredoxin | cytosol | 1.17.4.1 | k79_113_40 or k79_194_58 or k79_45_37 or (k79_113_40 and k79_72_66) or (k79_194_58 and k79_72_66) | -
Ribonucleoside triphosphate reductase  ATP | ATP + Reduced thioredoxin => DATP + H2O + Oxidized thioredoxin | cytosol | 1.17.4.2 | k79_113_40 or k79_72_66 or k79_72_67 | -
Ribonucleoside triphosphate reductase  GTP | GTP + Reduced thioredoxin => DGTP + H2O + Oxidized thioredoxin | cytosol | 1.17.4.2 | k79_113_40 or k79_72_66 or k79_72_67 | -

Genes: k79_187_55, k79_52_33, k79_113_35, k79_113_243, k79_75_133, k79_85_49, k79_8_5, k79_113_244, k79_187_24, k79_79_11, k79_95_49, k79_43_24, k79_45_8, k79_217_72, k79_85_16, k79_311_25, k79_38_23, k79_311_8, k79_194_31, k79_20_5, k79_215_28, k79_304_43, k79_38_63, k79_311_28, k79_199_18, k79_274_12, k79_39_3, k79_254_45, k79_75_88, k79_113_88, k79_72_29, k79_75_131, k79_113_95, k79_223_15, k79_113_14, k79_193_9, k79_113_111, k79_113_6, k79_272_20, k79_64_12, k79_75_129, k79_264_5, k79_64_1, k79_239_5, k79_293_13, k79_254_46, k79_113_227, k79_89_26, k79_113_40, k79_194_58, k79_45_37, k79_72_66, k79_72_67, k79_38_36, k79_113_16, k79_89_42